Pathway: RNA polymerase - Mycoplasma suis KI3806
KEGG pathway msk03020
Organism: Mycoplasma suis KI3806 (Prokaryotes > Bacteria > Mycoplasmatota > Mycoplasma)
The steps and any description are KEGG's general ones. This genome's genes are matched to them by orthology.
Only part of this genome's gene assignments is listed here.
Class: Genetic Information Processing > Transcription

Genes
* rpoA (MSUIS_03890): DNA-directed RNA polymerase subunit alpha [K03040; EC 2.7.7.6]
* rpoE (MSUIS_03290): DNA-directed RNA polymerase subunit delta [K03048]
* rpoBC (MSUIS_06550): DNA-directed RNA polymerase subunit beta-beta' [K13797; EC 2.7.7.6]
